One subsystem of Arabidopsis_thaliana_SEED_model (jordandowell/MetabolicConstraintCobra), a genome-scale metabolic model of Arabidopsis thaliana: 3 reactions and 3 genes.
The model file names no subsystems; reactions are grouped by the subsystem or pathway that their identifiers have in BiGG, VMH, KEGG or MetaCyc, so a group may be only a fragment of its pathway.

1. tetrahydropteroyltriglutamate methyltransferase, EC 2.1.1.14
   Homocysteine + 5-Methyltetrahydropteroyltri-L-glutamate <=> L-Methionine + H4PteGlu3  (cytosol_0)
   Genes: ATMS1 [AT5G17920.1] or MS3 [AT5G20980.1] or MS2 [AT3G03780.1]

2. tetrahydropteroyltriglutamate methyltransferase d0, EC 2.1.1.14
   Homocysteine + 5-Methyltetrahydropteroyltri-L-glutamate <=> L-Methionine + H4PteGlu3  (stroma_0)
   Genes: ATMS1 [AT5G17920.1] or MS3 [AT5G20980.1] or MS2 [AT3G03780.1]

3. tetrahydropteroyltriglutamate methyltransferase x0, EC 2.1.1.14
   Homocysteine + 5-Methyltetrahydropteroyltri-L-glutamate <=> L-Methionine + H4PteGlu3  (peroxisome_0)
   Genes: ATMS1 [AT5G17920.1] or MS3 [AT5G20980.1] or MS2 [AT3G03780.1]

Subsystem: L-methionine biosynthesis I